Tryptophan metabolism in Lacticaseibacillus rhamnosus Lc 705
Subsystem of Lactobacillus rhamnosus Lc 705 (Tjmoutinho/Lactobacillus), a genome-scale metabolic model of Lacticaseibacillus rhamnosus Lc 705. It holds 4 reactions and 3 genes.
The model file names no subsystems; reactions are grouped by the subsystem or pathway that their identifiers have in BiGG, VMH, KEGG or MetaCyc, so a group may be only a fragment of its pathway.

1. rxn03366, EC 1.2.1.-
   H2O + NADP + 5-(2'-Formylethyl)-4,6-dihydroxypicolinate ⇌ NADPH + 2 H+ + 5-(2'-Carboxyethyl)-4,6-dihydroxypicolinate  (cytosol)
   Genes: 568704_._3_._peg_._97

2. rxn03365, EC 1.2.1.-
   H2O + NAD + 5-(2'-Formylethyl)-4,6-dihydroxypicolinate ⇌ NADH + 2 H+ + 5-(2'-Carboxyethyl)-4,6-dihydroxypicolinate  (cytosol)
   Genes: 568704_._3_._peg_._97

3. 2-oxoadipate dehydrogenase complex, EC 1.2.4.2, 1.8.1.4, 2.3.1.61
   NAD + CoA + H+ + 2-Oxoadipate ⇌ NADH + CO2 + Glutaryl-CoA  (cytosol)
   Genes: 568704_._3_._peg_._486

4. Indole-3-acetamide amidohydrolase, EC 3.5.1.4
   H2O + Indole-3-acetamide → NH3 + Indoleacetate  (cytosol)
   Genes: 568704_._3_._peg_._2689